Cardiolipin Biosynthesis CL(18:0/22:6(4Z,7Z,10Z,13Z,16Z,19Z)/22:6(4Z,7Z,10Z,13Z,16Z,19Z)/20:4(5Z,8Z,11Z,14Z)) (SMP0028412, PW029289)

Organism: Homo sapiens
Category: Metabolic

Reactions:
1. NADH + Dihydroxyacetone phosphate + Hydrogen Ion => NAD + Glycerol 3-phosphate; catalyst: Glycerol-3-phosphate dehydrogenase [NAD(+)], cytoplasmic (GPD1)
2. Stearoyl-CoA + Glycerol 3-phosphate => Coenzyme A + LPA(18:0/0:0); catalyst: Glycerol-3-phosphate acyltransferase 1, mitochondrial (GPAM)
3. Docosahexaenoyl-CoA + LPA(18:0/0:0) => Coenzyme A + PA(18:0/22:6(4Z,7Z,10Z,13Z,16Z,19Z)); catalyst: 1-acyl-sn-glycerol-3-phosphate acyltransferase epsilon (AGPAT5)
4. Cytidine triphosphate + PA(18:0/22:6(4Z,7Z,10Z,13Z,16Z,19Z)) => CDP-DG(18:0/22:6(4Z,7Z,10Z,13Z,16Z,19Z)) + Pyrophosphate; catalyst: Phosphatidate cytidylyltransferase 2 (CDS2); EC 2.7.7.41
5. CDP-DG(18:0/22:6(4Z,7Z,10Z,13Z,16Z,19Z)) + Glycerol 3-phosphate => Cytidine monophosphate + PGP(18:0/22:6(4Z,7Z,10Z,13Z,16Z,19Z)); catalyst: CDP-diacylglycerol--glycerol-3-phosphate 3-phosphatidyltransferase, mitochondrial (PGS1); EC 2.7.8.5
6. Water + PGP(18:0/22:6(4Z,7Z,10Z,13Z,16Z,19Z)) => PG(18:0/22:6(4Z,7Z,10Z,13Z,16Z,19Z)) + Phosphate; catalyst: Phosphatidylglycerophosphatase and protein-tyrosine phosphatase 1 (PTPMT1)
7. PG(18:0/22:6(4Z,7Z,10Z,13Z,16Z,19Z)) + CDP-DG(22:6(4Z,7Z,10Z,13Z,16Z,19Z)/20:4(5Z,8Z,11Z,14Z)) => Cytidine monophosphate + CL(18:0/22:6(4Z,7Z,10Z,13Z,16Z,19Z)/22:6(4Z,7Z,10Z,13Z,16Z,19Z)/20:4(5Z,8Z,11Z,14Z)); catalyst: Cardiolipin synthase (CRLS1)

Linked pathways:
Glycolysis via Dihydroxyacetone phosphate

Proteins:
Phosphatidate cytidylyltransferase 2 (CDS2, O95674); Cardiolipin synthase (CRLS1, Q9UJA2); CDP-diacylglycerol--glycerol-3-phosphate 3-phosphatidyltransferase, mitochondrial (PGS1, Q32NB8); Glycerol-3-phosphate acyltransferase 1, mitochondrial (GPAM, Q9HCL2); Glycerol-3-phosphate dehydrogenase [NAD(+)], cytoplasmic (GPD1, P21695); Phosphatidylglycerophosphatase and protein-tyrosine phosphatase 1 (PTPMT1, Q8WUK0); 1-acyl-sn-glycerol-3-phosphate acyltransferase epsilon (AGPAT5, Q9NUQ2)

Metabolites:
CDP-DG(18:0/22:6(4Z,7Z,10Z,13Z,16Z,19Z)); CDP-DG(22:6(4Z,7Z,10Z,13Z,16Z,19Z)/20:4(5Z,8Z,11Z,14Z)); CL(18:0/22:6(4Z,7Z,10Z,13Z,16Z,19Z)/22:6(4Z,7Z,10Z,13Z,16Z,19Z)/20:4(5Z,8Z,11Z,14Z)); Coenzyme A; Cytidine monophosphate; Cytidine triphosphate; Dihydroxyacetone phosphate; Docosahexaenoyl-CoA; Glycerol 3-phosphate; Hydrogen Ion; LPA(18:0/0:0); NAD; NADH; PA(18:0/22:6(4Z,7Z,10Z,13Z,16Z,19Z)); PG(18:0/22:6(4Z,7Z,10Z,13Z,16Z,19Z)); PGP(18:0/22:6(4Z,7Z,10Z,13Z,16Z,19Z)); Phosphate; Pyrophosphate; Stearoyl-CoA; Water

Description:
Cardiolipin (CL) is an important component of the inner mitochondrial membrane where it constitutes about 20% of the total lipid composition. It is essential for the optimal function of numerous enzymes that are involved in mitochondrial energy metabolism. (Wikipedia) Cardiolipin biosynthesis occurs mainly in the mitochondria, but there also exists an alternative synthesis route for CDP-diacylglycerol that takes place in the endoplasmic reticulum. This second route may supplement this pathway. All membrane-localized enzymes are coloured dark green in the image. First, dihydroxyacetone phosphate (or glycerone phosphate) from glycolysis is used by the cytosolic enzyme glycerol-3-phosphate dehydrogenase [NAD(+)] to synthesize sn-glycerol 3-phosphate. Second, the mitochondrial outer membrane enzyme glycerol-3-phosphate acyltransferase esterifies an acyl-group to the sn-1 position of sn-glycerol 3-phosphate to form 1-acyl-sn-glycerol 3-phosphate (lysophosphatidic acid or LPA). Third, the enzyme 1-acyl-sn-glycerol-3-phosphate acyltransferase converts LPA into phosphatidic acid (PA or 1,2-diacyl-sn-glycerol 3-phosphate) by esterifying an acyl-group to the sn-2 position of the glycerol backbone. PA is then transferred to the inner mitochondrial membrane to continue cardiolipin synthesis. Fourth, magnesium-dependent phosphatidate cytidylyltransferase catalyzes the conversion of PA into CDP-diacylglycerol. Fifth, CDP-diacylglycerol--glycerol-3-phosphate 3-phosphatidyltransferase synthesizes phosphatidylglycerophosphate (PGP). Sixth, phosphatidylglycerophosphatase and protein-tyrosine phosphatase dephosphorylates PGP to form phosphatidylglycerol (PG). Last, cardiolipin synthase catalyzes the synthesis of cardiolipin by transferring a phosphatidyl group from a second CDP-diacylglycerol to PG. It requires a divalent metal cation cofactor.

References:
PMID 16678169, PMID 21173190, PMID 22409430, PMID 18238778, PMID 16460752, PMID 24549054, PMID 7772607, PMID 14702039, PMID 17974005